One subsystem of AGORA2 Salmonella enterica subsp enterica serovar Enteritidis str CDC 2010K 0956, a genome-scale metabolic model of Salmonella enterica subsp enterica serovar Enteritidis str CDC 2010K 0956, version 2.01: 6 reactions and 8 genes.

- Menaquinol 8 + Phosphoadenosine phosphosulfate → 2 H+ + Menaquinone 8 + adenosine 3,5-bismonophosphate(4-) + Sulfite in the cytosol. Adenosine phosphosulfate reductase (Menaquinol) (EC 1.8.4.8), encoded by 886723.3.678_12.peg.
- 5 H+ + 3 NADPH + Sulfite → 3 H2O + Hydrogen sulfide + 3 NADP+ in the cytosol. sulfite reductase (NADPH2) (EC 1.8.1.2), encoded by 886723.3.679_14.peg or 886723.3.680_15.peg.
- hydrogen cyanide + thiosulfate(2-) ⇌ H+ + Sulfite + thiocyanate in the cytosol. Thiosulfate Sulfurtransferase (EC 2.8.1.1), encoded by SEEE0956_RS36725. MetaNetX MNXR68599.
- ATP + GTP + H2O + sulfate → 5-adenylyl sulfate(2-) + GDP + phosphate + Diphosphate in the cytosol. Sulfate adenyltransferase (EC 2.7.7.4), encoded by SEEE0956_RS27440 and SEEE0956_RS27445. MetaNetX MNXR69878.
- H2O + Phosphoadenosine phosphosulfate + Reduced thioredoxin → AMP + 2 H+ + phosphate + Sulfite + Oxidized thioredoxin in the cytosol. AMP,sulfite:thioredoxin-disulfide oxidoreductase(adenosine-5-phosphosulfate-forming) (EC 1.8.4.10), encoded by SEEE0956_RS27500 and unknown gene. MetaNetX MNXR81713.
- H+ + NADPH + Oxidized thioredoxin ⇌ NADP+ + Reduced thioredoxin in the cytosol. Thioredoxin reductase (EC 1.8.1.9), encoded by SEEE0956_RS34750. MetaNetX MNXR84310.

Subsystem: Sulfur metabolism